gibberellin biosynthesis III (early C-13 hydroxylation) in an organism or community that the file does not name
Subsystem of metaCycRxns (SysBioChalmers/RAVEN), a genome-scale metabolic model of an organism or community that the file does not name. It holds 7 reactions.

- Gibberellin A12 + O2 + Red-NADPH-Hemoprotein-Reductases -> Gibberellin A53 + Flavin + H2O. RXN1F-143, no gene assigned.
- 2-Oxoglutarate + Gibberellin A53 + O2 -> CO2 + Gibberellin A44 diacid + Succinate. (gibberellin-44),2-oxoglutarate:oxygen oxidoreductase, no gene assigned.
- 2-Oxoglutarate + Gibberellin A44 diacid + O2 + H+ -> CO2 + GA38 + Succinate + H2O. RXN-6524, no gene assigned.
- 2-Oxoglutarate + Gibberellin A44 diacid + O2 -> CO2 + Gibberellin 19 + Succinate + H2O. (Gibberellin-44),2-oxoglutarate:oxygen oxidoreductase (EC 1.14.11.12), no gene assigned.
- 2-Oxoglutarate + Gibberellin 19 + O2 -> 2 CO2 + Gibberellin 20 + H+ + Succinate. RXN1F-169, no gene assigned.
- 2-Oxoglutarate + Gibberellin 20 + O2 -> CO2 + Gibberellin 1 + Succinate. (Gibberellin-20),2-oxoglutarate:oxygen oxidoreductase (EC 1.14.11.15), no gene assigned.
- 2-Oxoglutarate + Gibberellin 19 + O2 -> CO2 + GA17 + H+ + Succinate. RXN1F-101, no gene assigned.